One subsystem of SRR9274798.asm1 (Gibbons-Lab/2021_microbiome_course_data), a genome-scale metabolic model of an organism or community that the file does not name: 11 reactions and 9 genes.
The model file names no subsystems; reactions are grouped by the subsystem or pathway that their identifiers have in BiGG, VMH, KEGG or MetaCyc, so a group may be only a fragment of its pathway.

reaction | equation | compartment | EC | gene rule | PMID
DGTP:pyruvate 2-O-phosphotransferase, cytosol | DGDP + H+ + Phosphoenolpyruvate -> DGTP + Pyruvate | cytosol | 2.7.1.40 | k141_36_24 | -
ANTDR | ATP + Reduced FMN -> DATP + FMN C17H19N4O9P + H2O | cytosol | - | k141_21_129 | -
AP3S | ADP + ATP + 4 H+ -> P1,P3-Bis(5-adenosyl) triphosphate + Diphosphate | cytosol | - | k141_21_23 | -
TPHAP | H2O + P1,P3-Bis(5-adenosyl) triphosphate -> ADP + AMP + 5 H+ | cytosol | - | - | -
Deoxyguanosine kinase | ATP + Deoxyguanosine -> ADP + DGMP + H+ | cytosol | 2.7.1.113, 2.7.1.145, 2.7.1.74 | k141_26_56 | -
GDPDPKE | ATP + GTP + 6 H+ -> AMP + PppGpp | cytosol | - | k141_33_43 or k141_58_14 | -
GDTPR | H2O + PppGpp -> 8 H+ + Phosphate + Guanosine 3',5'-bis(diphosphate) | cytosol | - | k141_33_43 or k141_74_10 | -
PPGPPDPE | H2O + PppGpp -> GTP + 7 H+ + Diphosphate | cytosol | - | k141_58_14 | -
Ribosylpyrimidine nucleosidase | Guanosine + H2O -> Guanine + D-Ribose | cytosol | 3.2.2.1, 3.2.2.8 | k141_32_79 or k141_46_25 | -
RNTR2_2 | Reduced FMN + GTP -> DGTP + FMN C17H19N4O9P + H2O | cytosol | - | k141_21_129 | -
DATP:pyruvate O2-phosphotransferase Purine metabolism EC:2.7.1.40 | DADP + H+ + Phosphoenolpyruvate -> DATP + Pyruvate | cytosol | 2.7.1.40 | k141_36_24 | -

Genes: k141_36_24, k141_21_129, k141_21_23, k141_26_56, k141_33_43, k141_58_14, k141_74_10, k141_32_79, k141_46_25

Subsystem: Purine metabolism